Pathway: Biosynthesis of amino acids - Nakaseomyces glabratus
KEGG pathway cgr01230
Organism: Nakaseomyces glabratus (Eukaryotes > Fungi > Ascomycetes > Saccharomycetes)
The steps and any description are KEGG's general ones. This genome's genes are matched to them by orthology.
Class: Pathway map

Valine/isoleucine biosynthesis, pyruvate => valine / 2-oxobutanoate => isoleucine (module M00019, complete in this genome)
Step 1: Pyruvate => (S)-2-Acetolactate. (S)-2-Acetolactate + CO2 <=> 2 Pyruvate (R00226, EC 2.2.1.6). Catalysed by acetolactate synthase I/II/III large subunit: GVI51_K03311 (2890176); acetolactate synthase I/III small subunit: GVI51_H03685 (2888632).
Step 2: (S)-2-Acetolactate <=> 3-Hydroxy-3-methyl-2-oxobutanoic acid (R05071, EC 1.1.1.86). Catalysed by ketol-acid reductoisomerase: ILV5 (2886604).
Step 3: 3-Hydroxy-3-methyl-2-oxobutanoic acid => (R)-2,3-Dihydroxy-3-methylbutanoate. (R)-2,3-Dihydroxy-3-methylbutanoate + NADP+ <=> 3-Hydroxy-3-methyl-2-oxobutanoic acid + NADPH + H+ (R04440, EC 1.1.1.86). Catalysed by ketol-acid reductoisomerase: ILV5.
Alternative to steps 2-3: (S)-2-Acetolactate => (R)-2,3-Dihydroxy-3-methylbutanoate. (R)-2,3-Dihydroxy-3-methylbutanoate + NADP+ <=> (S)-2-Acetolactate + NADPH + H+ (R04439, EC 1.1.1.86). Catalysed by ketol-acid reductoisomerase: ILV5.
Step 4: (R)-2,3-Dihydroxy-3-methylbutanoate => 3-Methyl-2-oxobutanoic acid. (R)-2,3-Dihydroxy-3-methylbutanoate <=> 3-Methyl-2-oxobutanoic acid + H2O (R04441, EC 4.2.1.9). Catalysed by dihydroxy-acid dehydratase: GVI51_B03927 (2886651).
Step 5: 3-Methyl-2-oxobutanoic acid <=> L-Valine. L-Valine + 2-Oxoglutarate <=> 3-Methyl-2-oxobutanoic acid + L-Glutamate (R01214, EC 2.6.1.42). Catalysed by branched-chain amino acid aminotransferase: BAT1 (2887857), BAT2 (2891150).
Step 6: New starting compound: 2-Oxobutanoate => (S)-2-Aceto-2-hydroxybutanoate. Pyruvate + 2-Oxobutanoate <=> (S)-2-Aceto-2-hydroxybutanoate + CO2 (R08648, EC 2.2.1.6). Catalysed by acetolactate synthase I/II/III large subunit: GVI51_K03311; acetolactate synthase I/III small subunit: GVI51_H03685.
Step 7: (S)-2-Aceto-2-hydroxybutanoate <=> (R)-3-Hydroxy-3-methyl-2-oxopentanoate (R05069, EC 1.1.1.86). Catalysed by ketol-acid reductoisomerase: ILV5.
Step 8: (R)-3-Hydroxy-3-methyl-2-oxopentanoate => (R)-2,3-Dihydroxy-3-methylpentanoate. (R)-2,3-Dihydroxy-3-methylpentanoate + NADP+ <=> (R)-3-Hydroxy-3-methyl-2-oxopentanoate + NADPH + H+ (R05068, EC 1.1.1.86). Catalysed by ketol-acid reductoisomerase: ILV5.
Step 9: (R)-2,3-Dihydroxy-3-methylpentanoate => (S)-3-Methyl-2-oxopentanoic acid. (R)-2,3-Dihydroxy-3-methylpentanoate <=> (S)-3-Methyl-2-oxopentanoic acid + H2O (R05070, EC 4.2.1.9). Catalysed by dihydroxy-acid dehydratase: GVI51_B03927.
Step 10: (S)-3-Methyl-2-oxopentanoic acid <=> L-Isoleucine. L-Isoleucine + 2-Oxoglutarate <=> (S)-3-Methyl-2-oxopentanoic acid + L-Glutamate (R02199, EC 2.6.1.42). Catalysed by branched-chain amino acid aminotransferase: BAT1, BAT2.

Methionine biosynthesis, aspartate => homoserine => methionine (module M00017, complete in this genome)
Step 1: L-Aspartate => 4-Phospho-L-aspartate. ATP + L-Aspartate <=> ADP + 4-Phospho-L-aspartate (R00480, EC 2.7.2.4). Catalysed by aspartate kinase: HOM3 (2889739).
Step 2: 4-Phospho-L-aspartate => L-Aspartate 4-semialdehyde. L-Aspartate 4-semialdehyde + Orthophosphate + NADP+ <=> 4-Phospho-L-aspartate + NADPH + H+ (R02291, EC 1.2.1.11). Catalysed by aspartate-semialdehyde dehydrogenase: HOM2 (2887329).
Step 3: L-Aspartate 4-semialdehyde => L-Homoserine. L-Homoserine + NAD+ <=> L-Aspartate 4-semialdehyde + NADH + H+ (R01773, EC 1.1.1.3). Catalysed by homoserine dehydrogenase: HOM6 (2891142). Alternatively: L-Homoserine + NADP+ <=> L-Aspartate 4-semialdehyde + NADPH + H+ (R01775, EC 1.1.1.3). Catalysed by homoserine dehydrogenase: HOM6.
Step 4: L-Homoserine => O-Succinyl-L-homoserine. Succinyl-CoA + L-Homoserine <=> CoA + O-Succinyl-L-homoserine (R01777, EC 2.3.1.46). Catalysed by homoserine O-acetyltransferase/O-succinyltransferase: GVI51_J08195 (2889702).
Step 5: O-Succinyl-L-homoserine => L-Cystathionine. O-Succinyl-L-homoserine + L-Cysteine <=> L-Cystathionine + Succinate (R03260, EC 2.5.1.48). Catalysed by cystathionine gamma-synthase: GVI51_H03971 (2888540), GVI51_M00451 (2891592).
Step 6: From the product of step 3: L-Homoserine => O-Phospho-L-homoserine. ATP + L-Homoserine <=> ADP + O-Phospho-L-homoserine (R01771, EC 2.7.1.39). Catalysed by homoserine kinase: GVI51_J00539 (2889884).
Step 7: O-Phospho-L-homoserine => L-Cystathionine. Reaction R13363. No gene is listed for this step.
Step 8: L-Cystathionine => L-Homocysteine. L-Cystathionine + H2O <=> L-Homocysteine + Ammonia + Pyruvate (R01286, EC 4.4.1.13). Catalysed by cysteine-S-conjugate beta-lyase: STR3 (2890748).
Step 9: L-Homocysteine => L-Methionine. 5-Methyltetrahydropteroyltri-L-glutamate + L-Homocysteine <=> Tetrahydropteroyltri-L-glutamate + L-Methionine (R04405, EC 2.1.1.14). Catalysed by 5-methyltetrahydropteroyltriglutamate--homocysteine methyltransferase: MET6 (2889085).

Histidine biosynthesis, PRPP => histidine (module M00026, complete in this genome)
Step 1: 5-Phospho-alpha-D-ribose 1-diphosphate => 1-(5-Phospho-D-ribosyl)-ATP. 1-(5-Phospho-D-ribosyl)-ATP + Diphosphate <=> ATP + 5-Phospho-alpha-D-ribose 1-diphosphate (R01071, EC 2.4.2.17). Catalysed by ATP phosphoribosyltransferase: HIS1 (2890929).
Step 2: 1-(5-Phospho-D-ribosyl)-ATP => Phosphoribosyl-AMP. 1-(5-Phospho-D-ribosyl)-ATP + H2O <=> Phosphoribosyl-AMP + Diphosphate (R04035, EC 3.6.1.31). Catalysed by phosphoribosyl-ATP pyrophosphohydrolase / phosphoribosyl-AMP cyclohydrolase / histidinol dehydrogenase: HIS4 (2886505).
Step 3: Phosphoribosyl-AMP => 5-(5-Phospho-D-ribosylaminoformimino)-1-(5-phosphoribosyl)-imidazole-4-carboxamide. Phosphoribosyl-AMP + H2O <=> 5-(5-Phospho-D-ribosylaminoformimino)-1-(5-phosphoribosyl)-imidazole-4-carboxamide (R04037, EC 3.5.4.19). Catalysed by phosphoribosyl-ATP pyrophosphohydrolase / phosphoribosyl-AMP cyclohydrolase / histidinol dehydrogenase: HIS4.
Step 4: 5-(5-Phospho-D-ribosylaminoformimino)-1-(5-phosphoribosyl)-imidazole-4-carboxamide <=> N-(5'-Phospho-D-1'-ribulosylformimino)-5-amino-1-(5''-phospho-D-ribosyl)-4-imidazolecarboxamide (R04640, EC 5.3.1.16). Catalysed by phosphoribosylformimino-5-aminoimidazole carboxamide ribotide isomerase: GVI51_J02255 (2889762).
Step 5: N-(5'-Phospho-D-1'-ribulosylformimino)-5-amino-1-(5''-phospho-D-ribosyl)-4-imidazolecarboxamide => D-erythro-1-(Imidazol-4-yl)glycerol 3-phosphate. N-(5'-Phospho-D-1'-ribulosylformimino)-5-amino-1-(5''-phospho-D-ribosyl)-4-imidazolecarboxamide + L-Glutamine <=> D-erythro-1-(Imidazol-4-yl)glycerol 3-phosphate + 1-(5'-Phosphoribosyl)-5-amino-4-imidazolecarboxamide + L-Glutamate (R04558, EC 4.3.2.10). Catalysed by imidazole glycerol-phosphate synthase: GVI51_C01353 (2886949).
Step 6: D-erythro-1-(Imidazol-4-yl)glycerol 3-phosphate => 3-(Imidazol-4-yl)-2-oxopropyl phosphate. D-erythro-1-(Imidazol-4-yl)glycerol 3-phosphate <=> 3-(Imidazol-4-yl)-2-oxopropyl phosphate + H2O (R03457, EC 4.2.1.19). Catalysed by imidazoleglycerol-phosphate dehydratase: HIS3 (2890838).
Step 7: 3-(Imidazol-4-yl)-2-oxopropyl phosphate => L-Histidinol phosphate. L-Histidinol phosphate + 2-Oxoglutarate <=> 3-(Imidazol-4-yl)-2-oxopropyl phosphate + L-Glutamate (R03243, EC 2.6.1.9). Catalysed by histidinol-phosphate aminotransferase: GVI51_C00957 (2886805).
Step 8: L-Histidinol phosphate => L-Histidinol. L-Histidinol phosphate + H2O <=> L-Histidinol + Orthophosphate (R03013, EC 3.1.3.15). Catalysed by histidinol-phosphatase (PHP family): GVI51_I08855 (2889018).
Step 9: L-Histidinol => L-Histidinal. L-Histidinol + NAD+ <=> L-Histidinal + NADH + H+ (R03012, EC 1.1.1.23). Catalysed by phosphoribosyl-ATP pyrophosphohydrolase / phosphoribosyl-AMP cyclohydrolase / histidinol dehydrogenase: HIS4.
Step 10: L-Histidinal => L-Histidine. L-Histidinal + H2O + NAD+ <=> L-Histidine + NADH + H+ (R01163, EC 1.1.1.23). Catalysed by phosphoribosyl-ATP pyrophosphohydrolase / phosphoribosyl-AMP cyclohydrolase / histidinol dehydrogenase: HIS4.

Shikimate pathway, phosphoenolpyruvate + erythrose-4P => chorismate (module M00022, complete in this genome)
Step 1: Phosphoenolpyruvate + D-Erythrose 4-phosphate => 2-Dehydro-3-deoxy-D-arabino-heptonate 7-phosphate. Phosphoenolpyruvate + D-Erythrose 4-phosphate + H2O <=> 2-Dehydro-3-deoxy-D-arabino-heptonate 7-phosphate + Orthophosphate (R01826, EC 2.5.1.54). Catalysed by 3-deoxy-7-phosphoheptulonate synthase: GVI51_C01331 (2886947), ARO3 (2888486).
Step 2: 2-Dehydro-3-deoxy-D-arabino-heptonate 7-phosphate => 3-Dehydroquinate. 2-Dehydro-3-deoxy-D-arabino-heptonate 7-phosphate <=> 3-Dehydroquinate + Orthophosphate (R03083, EC 4.2.3.4). Catalysed by pentafunctional AROM polypeptide: GVI51_M11451 (2891409).
Step 3: 3-Dehydroquinate => 3-Dehydroshikimate. 3-Dehydroquinate <=> 3-Dehydroshikimate + H2O (R03084, EC 4.2.1.10). Catalysed by pentafunctional AROM polypeptide: GVI51_M11451.
Step 4: 3-Dehydroshikimate => Shikimate. Shikimate + NADP+ <=> 3-Dehydroshikimate + NADPH + H+ (R02413, EC 1.1.1.25). Catalysed by pentafunctional AROM polypeptide: GVI51_M11451.
Step 5: Shikimate => Shikimate 3-phosphate. ATP + Shikimate <=> ADP + Shikimate 3-phosphate (R02412, EC 2.7.1.71). Catalysed by pentafunctional AROM polypeptide: GVI51_M11451.
Step 6: Shikimate 3-phosphate => 5-O-(1-Carboxyvinyl)-3-phosphoshikimate. Phosphoenolpyruvate + Shikimate 3-phosphate <=> Orthophosphate + 5-O-(1-Carboxyvinyl)-3-phosphoshikimate (R03460, EC 2.5.1.19). Catalysed by pentafunctional AROM polypeptide: GVI51_M11451.
Step 7: 5-O-(1-Carboxyvinyl)-3-phosphoshikimate => Chorismate. 5-O-(1-Carboxyvinyl)-3-phosphoshikimate <=> Chorismate + Orthophosphate (R01714, EC 4.2.3.5). Catalysed by chorismate synthase: GVI51_E04741 (2887374).

Lysine biosynthesis, AAA pathway, 2-oxoglutarate => 2-aminoadipate => lysine (module M00030, complete in this genome)
Step 1: 2-Oxoglutarate + Acetyl-CoA => (R)-2-Hydroxybutane-1,2,4-tricarboxylate. Acetyl-CoA + H2O + 2-Oxoglutarate <=> (R)-2-Hydroxybutane-1,2,4-tricarboxylate + CoA (R00271, EC 2.3.3.14). Catalysed by homocitrate synthase: GVI51_J06259 (2889536), LYS21 (2889949).
Step 2: (R)-2-Hydroxybutane-1,2,4-tricarboxylate => (Z)-But-1-ene-1,2,4-tricarboxylate. (R)-2-Hydroxybutane-1,2,4-tricarboxylate <=> (Z)-But-1-ene-1,2,4-tricarboxylate + H2O (R03444, EC 4.2.1.-). Catalysed by homoaconitase: ACO2 (2887762).
Step 3: (Z)-But-1-ene-1,2,4-tricarboxylate => Homoisocitrate. Homoisocitrate <=> (Z)-But-1-ene-1,2,4-tricarboxylate + H2O (R04371, EC 4.2.1.36). Catalysed by homoaconitate hydratase: GVI51_K10813 (2890081).
Step 4: Homoisocitrate => 2-Oxoadipate. Homoisocitrate + NAD+ <=> 2-Oxoadipate + CO2 + NADH + H+ (R01934, EC 1.1.1.87). Catalysed by homoisocitrate dehydrogenase: LYS12 (2888168).
Step 5: 2-Oxoadipate <=> L-2-Aminoadipate. L-2-Aminoadipate + 2-Oxoglutarate <=> 2-Oxoadipate + L-Glutamate (R01939, EC 2.6.1.39). Catalysed by aromatic amino acid aminotransferase I / 2-aminoadipate transaminase: ARO8 (2888210).
Step 6: L-2-Aminoadipate => L-2-Aminoadipate adenylate. L-2-Aminoadipate + ATP <=> L-2-Aminoadipate adenylate + Diphosphate (R03098, EC 1.2.1.95). Catalysed by L-2-aminoadipate reductase: GVI51_K07667 (2890361).
Step 7: L-2-Aminoadipate adenylate => alpha-Aminoadipoyl-S-acyl enzyme. L-2-Aminoadipate adenylate + Holo-Lys2 <=> alpha-Aminoadipoyl-S-acyl enzyme + AMP (R04863, EC 1.2.1.95). Catalysed by L-2-aminoadipate reductase: GVI51_K07667.
Step 8: alpha-Aminoadipoyl-S-acyl enzyme => L-2-Aminoadipate 6-semialdehyde. alpha-Aminoadipoyl-S-acyl enzyme + NADPH + H+ <=> L-2-Aminoadipate 6-semialdehyde + Holo-Lys2 + NADP+ (R04390, EC 1.2.1.95). Catalysed by L-2-aminoadipate reductase: GVI51_K07667.
Step 9: L-2-Aminoadipate 6-semialdehyde => N6-(L-1,3-Dicarboxypropyl)-L-lysine. N6-(L-1,3-Dicarboxypropyl)-L-lysine + NADP+ + H2O <=> L-Glutamate + L-2-Aminoadipate 6-semialdehyde + NADPH + H+ (R02315, EC 1.5.1.10). Catalysed by saccharopine dehydrogenase (NADP+, L-glutamate forming): LYS9 (2886722).
Step 10: N6-(L-1,3-Dicarboxypropyl)-L-lysine => L-Lysine. N6-(L-1,3-Dicarboxypropyl)-L-lysine + NAD+ + H2O <=> L-Lysine + 2-Oxoglutarate + NADH + H+ (R00715, EC 1.5.1.7). Catalysed by saccharopine dehydrogenase (NAD+, L-lysine forming): GVI51_F06479 (2887663).

Tryptophan biosynthesis, chorismate => tryptophan (module M00023, complete in this genome)
Step 1: Chorismate => Anthranilate. Chorismate + Ammonia <=> Anthranilate + Pyruvate + H2O (R00985, EC 4.1.3.27). Catalysed by anthranilate synthase / indole-3-glycerol phosphate synthase: GVI51_F00121 (2887965); anthranilate synthase component I: TRP2 (2889086). Alternatively: Chorismate + L-Glutamine <=> Anthranilate + Pyruvate + L-Glutamate (R00986, EC 4.1.3.27). Catalysed by anthranilate synthase / indole-3-glycerol phosphate synthase: GVI51_F00121; anthranilate synthase component I: TRP2.
Step 2: Anthranilate => N-(5-Phospho-D-ribosyl)anthranilate. N-(5-Phospho-D-ribosyl)anthranilate + Diphosphate <=> Anthranilate + 5-Phospho-alpha-D-ribose 1-diphosphate (R01073, EC 2.4.2.18). Catalysed by anthranilate phosphoribosyltransferase: GVI51_A02343 (2886366).
Step 3: N-(5-Phospho-D-ribosyl)anthranilate <=> 1-(2-Carboxyphenylamino)-1-deoxy-D-ribulose 5-phosphate (R03509, EC 5.3.1.24). Catalysed by phosphoribosylanthranilate isomerase: TRP1 (2886909).
Step 4: 1-(2-Carboxyphenylamino)-1-deoxy-D-ribulose 5-phosphate => Indoleglycerol phosphate. 1-(2-Carboxyphenylamino)-1-deoxy-D-ribulose 5-phosphate <=> Indoleglycerol phosphate + CO2 + H2O (R03508, EC 4.1.1.48). Catalysed by anthranilate synthase / indole-3-glycerol phosphate synthase: GVI51_F00121.
Step 5: Indoleglycerol phosphate => L-Tryptophan. L-Serine + Indoleglycerol phosphate <=> L-Tryptophan + D-Glyceraldehyde 3-phosphate + H2O (R02722, EC 4.2.1.20). Catalysed by tryptophan synthase: TRP5 (2886466).

Glycolysis, core module involving three-carbon compounds (module M00002, complete in this genome)
Step 1: Glycerone phosphate <=> D-Glyceraldehyde 3-phosphate. D-Glyceraldehyde 3-phosphate <=> Glycerone phosphate (R01015, EC 5.3.1.1). Catalysed by triosephosphate isomerase (TIM): TPI1 (2888881).
Step 2: D-Glyceraldehyde 3-phosphate <=> 3-Phospho-D-glyceroyl phosphate. D-Glyceraldehyde 3-phosphate + Orthophosphate + NAD+ <=> 3-Phospho-D-glyceroyl phosphate + NADH + H+ (R01061, EC 1.2.1.12). Catalysed by glyceraldehyde 3-phosphate dehydrogenase (phosphorylating): TDH3 (2888036), GVI51_J00341 (2889895).
Step 3: 3-Phospho-D-glyceroyl phosphate <=> 3-Phospho-D-glycerate. ATP + 3-Phospho-D-glycerate <=> ADP + 3-Phospho-D-glyceroyl phosphate (R01512, EC 2.7.2.3). Catalysed by phosphoglycerate kinase: PGK1 (2891002).
Step 4: 3-Phospho-D-glycerate <=> 2-Phospho-D-glycerate. 2-Phospho-D-glycerate <=> 3-Phospho-D-glycerate (R01518, EC 5.4.2.11). Catalysed by 2,3-bisphosphoglycerate-dependent phosphoglycerate mutase: GPM1 (2887384), GVI51_K01551 (2890025).
Step 5: 2-Phospho-D-glycerate <=> Phosphoenolpyruvate. 2-Phospho-D-glycerate <=> Phosphoenolpyruvate + H2O (R00658, EC 4.2.1.11). Catalysed by enolase 1/2/3: GVI51_F07821 (2887972), ENO1 (2889384).
Step 6: Phosphoenolpyruvate => Pyruvate. ATP + Pyruvate <=> ADP + Phosphoenolpyruvate (R00200, EC 2.7.1.40). Catalysed by pyruvate kinase: GVI51_E05335 (2887537), PYK1 (2891415).

Ornithine biosynthesis, glutamate => ornithine (module M00028, complete in this genome)
Step 1: L-Glutamate => N-Acetyl-L-glutamate. Acetyl-CoA + L-Glutamate <=> CoA + N-Acetyl-L-glutamate (R00259, EC 2.3.1.1). Catalysed by amino-acid N-acetyltransferase: GVI51_H02651 (2888569); glutamate N-acetyltransferase / amino-acid N-acetyltransferase: GVI51_F06083 (2887807).
Step 2: N-Acetyl-L-glutamate => N-Acetyl-L-glutamate 5-phosphate. ATP + N-Acetyl-L-glutamate <=> ADP + N-Acetyl-L-glutamate 5-phosphate (R02649, EC 2.7.2.8). Catalysed by N-acetyl-gamma-glutamyl-phosphate reductase / acetylglutamate kinase: GVI51_J02937 (2889727).
Step 3: N-Acetyl-L-glutamate 5-phosphate => N-Acetyl-L-glutamate 5-semialdehyde. N-Acetyl-L-glutamate 5-semialdehyde + Orthophosphate + NADP+ <=> N-Acetyl-L-glutamate 5-phosphate + NADPH + H+ (R03443, EC 1.2.1.38). Catalysed by N-acetyl-gamma-glutamyl-phosphate reductase / acetylglutamate kinase: GVI51_J02937.
Step 4: N-Acetyl-L-glutamate 5-semialdehyde => N-Acetylornithine. N-Acetylornithine + 2-Oxoglutarate <=> N-Acetyl-L-glutamate 5-semialdehyde + L-Glutamate (R02283, EC 2.6.1.11). Catalysed by acetylornithine aminotransferase: ARG8 (2886668).
Step 5: N-Acetylornithine => L-Ornithine. N-Acetylornithine + L-Glutamate <=> L-Ornithine + N-Acetyl-L-glutamate (R02282, EC 2.3.1.35). Catalysed by glutamate N-acetyltransferase / amino-acid N-acetyltransferase: GVI51_F06083.

Pentose phosphate pathway, non-oxidative phase, fructose-6P => ribose-5P (module M00007, complete in this genome)
Step 1: D-Fructose 6-phosphate + D-Glyceraldehyde 3-phosphate <=> D-Erythrose 4-phosphate + D-Xylulose 5-phosphate (R01067, EC 2.2.1.1). Catalysed by transketolase: TKL1 (2887198).
Step 2: D-Erythrose 4-phosphate + D-Fructose 6-phosphate <=> Sedoheptulose 7-phosphate + D-Glyceraldehyde 3-phosphate. Sedoheptulose 7-phosphate + D-Glyceraldehyde 3-phosphate <=> D-Erythrose 4-phosphate + D-Fructose 6-phosphate (R08575, EC 2.2.1.2). Catalysed by transaldolase: TAL1 (2886600), GVI51_K04081 (2890049).
Step 3: Sedoheptulose 7-phosphate + D-Glyceraldehyde 3-phosphate <=> D-Ribose 5-phosphate + D-Xylulose 5-phosphate (R01641, EC 2.2.1.1). Catalysed by transketolase: TKL1.
Step 4: D-Xylulose 5-phosphate <=> D-Ribulose 5-phosphate. D-Ribulose 5-phosphate <=> D-Xylulose 5-phosphate (R01529, EC 5.1.3.1). Catalysed by ribulose-phosphate 3-epimerase: GVI51_L05335 (2890792).
Step 5: D-Ribulose 5-phosphate <=> D-Ribose 5-phosphate. D-Ribose 5-phosphate <=> D-Ribulose 5-phosphate (R01056, EC 5.3.1.6). Catalysed by ribose 5-phosphate isomerase A: GVI51_L03553 (2890542).

Citrate cycle, first carbon oxidation, oxaloacetate => 2-oxoglutarate (module M00010, complete in this genome)
Step 1: Oxaloacetate + Acetyl-CoA => Citrate. Citrate + CoA <=> Acetyl-CoA + H2O + Oxaloacetate (R00351, EC 2.3.3.1). Catalysed by citrate synthase: GVI51_B03575 (2886513), GVI51_H03795 (2888584), GVI51_L09031 (2891102).
Step 2: Citrate => Isocitrate. Citrate <=> cis-Aconitate + H2O (R01325, EC 4.2.1.3). Catalysed by aconitate hydratase: ACO1 (2887143). Then: Isocitrate <=> cis-Aconitate + H2O (R01900, EC 4.2.1.3). Catalysed by aconitate hydratase: ACO1. Alternatively: Citrate <=> Isocitrate (R01324, EC 4.2.1.3). Catalysed by aconitate hydratase: ACO1.
Step 3: Isocitrate => 2-Oxoglutarate. Isocitrate + NADP+ <=> Oxalosuccinate + NADPH + H+ (R01899, EC 1.1.1.42). Catalysed by isocitrate dehydrogenase: GVI51_B04829 (2886496), IDP1 (2887212), GVI51_H03443 (2888820). Then: Oxalosuccinate <=> 2-Oxoglutarate + CO2 (R00268, EC 1.1.1.42). Catalysed by isocitrate dehydrogenase: GVI51_B04829, IDP1, GVI51_H03443. Alternatively: Isocitrate + NADP+ <=> 2-Oxoglutarate + CO2 + NADPH + H+ (R00267, EC 1.1.1.42). Catalysed by isocitrate dehydrogenase: GVI51_B04829, IDP1, GVI51_H03443. Alternatively: Isocitrate + NAD+ <=> 2-Oxoglutarate + CO2 + NADH + H+ (R00709, EC 1.1.1.41). Catalysed by isocitrate dehydrogenase (NAD+): IDH1 (2887990), IDH2 (2889192).

Serine biosynthesis, glycerate-3P => serine (module M00020, complete in this genome)
Step 1: 3-Phospho-D-glycerate <=> 3-Phosphonooxypyruvate. 3-Phospho-D-glycerate + NAD+ <=> 3-Phosphonooxypyruvate + NADH + H+ (R01513, EC 1.1.1.95). Catalysed by D-3-phosphoglycerate dehydrogenase / 2-oxoglutarate reductase: GVI51_M12793 (2891452).
Step 2: 3-Phosphonooxypyruvate <=> O-Phospho-L-serine. O-Phospho-L-serine + 2-Oxoglutarate <=> 3-Phosphonooxypyruvate + L-Glutamate (R04173, EC 2.6.1.52). Catalysed by phosphoserine aminotransferase: GVI51_G09537 (2888259).
Step 3: O-Phospho-L-serine => L-Serine. O-Phospho-L-serine + H2O <=> L-Serine + Orthophosphate (R00582, EC 3.1.3.3). Catalysed by phosphoserine phosphatase: GVI51_K00671 (2890195).

Phenylalanine biosynthesis, chorismate => phenylpyruvate => phenylalanine (module M00024, complete in this genome)
Step 1: Chorismate <=> Prephenate (R01715, EC 5.4.99.5). Catalysed by chorismate mutase: GVI51_K12067 (2889976).
Step 2: Prephenate => Phenylpyruvate. Prephenate <=> Phenylpyruvate + H2O + CO2 (R01373, EC 4.2.1.51). Catalysed by prephenate dehydratase: GVI51_M03971 (2891532).
Step 3: Phenylpyruvate => L-Phenylalanine. L-Phenylalanine + 2-Oxoglutarate <=> Phenylpyruvate + L-Glutamate (R00694, EC 2.6.1.1, 2.6.1.5, 2.6.1.57, 2.6.1.9). Catalysed by histidinol-phosphate aminotransferase: GVI51_C00957; aromatic amino acid aminotransferase I / 2-aminoadipate transaminase: ARO8; aspartate aminotransferase, cytoplasmic: GVI51_D01793 (2887029), GVI51_J04389 (2889642); aspartate aminotransferase, mitochondrial: GVI51_K08437 (2890321).

Tyrosine biosynthesis, chorismate => HPP => tyrosine (module M00025, complete in this genome)
Step 1: Chorismate => Prephenate. Reaction R01715 (GVI51_K12067), as in step 1 of module M00024.
Step 2: Prephenate => 3-(4-Hydroxyphenyl)pyruvate. Prephenate + NADP+ <=> 3-(4-Hydroxyphenyl)pyruvate + CO2 + NADPH + H+ (R01730, EC 1.3.1.13). Catalysed by prephenate dehydrogenase (NADP+): GVI51_M05973 (2891656).
Step 3: 3-(4-Hydroxyphenyl)pyruvate => L-Tyrosine. L-Tyrosine + 2-Oxoglutarate <=> 3-(4-Hydroxyphenyl)pyruvate + L-Glutamate (R00734, EC 2.6.1.1, 2.6.1.5, 2.6.1.57, 2.6.1.9). Catalysed by histidinol-phosphate aminotransferase: GVI51_C00957; aromatic amino acid aminotransferase I / 2-aminoadipate transaminase: ARO8; aspartate aminotransferase, cytoplasmic: GVI51_D01793, GVI51_J04389; aspartate aminotransferase, mitochondrial: GVI51_K08437.

Proline biosynthesis, glutamate => proline (module M00015, complete in this genome)
Step 1: L-Glutamate => L-Glutamyl 5-phosphate. ATP + L-Glutamate <=> ADP + L-Glutamyl 5-phosphate (R00239, EC 2.7.2.11). Catalysed by glutamate 5-kinase: PRO1 (2887220), GVI51_H01221 (2888878).
Step 2: L-Glutamyl 5-phosphate => L-Glutamate 5-semialdehyde. L-Glutamate 5-semialdehyde + Orthophosphate + NADP+ <=> L-Glutamyl 5-phosphate + NADPH + H+ (R03313, EC 1.2.1.41). Catalysed by glutamate-5-semialdehyde dehydrogenase: PRO2 (2887611).
Step 3: L-Glutamate 5-semialdehyde => (S)-1-Pyrroline-5-carboxylate. L-Glutamate 5-semialdehyde <=> (S)-1-Pyrroline-5-carboxylate + H2O (R03314). Non-enzymatic.
Step 4: (S)-1-Pyrroline-5-carboxylate => L-Proline. L-Proline + NADP+ <=> (S)-1-Pyrroline-5-carboxylate + NADPH + H+ (R01251, EC 1.5.1.2). Catalysed by pyrroline-5-carboxylate reductase: PRO3 (2889401).

Arginine biosynthesis, ornithine => arginine (module M00844, complete in this genome)
Step 1: Carbamoyl phosphate + L-Ornithine => L-Citrulline. Carbamoyl phosphate + L-Ornithine <=> Orthophosphate + L-Citrulline (R01398, EC 2.1.3.3). Catalysed by ornithine carbamoyltransferase: GVI51_I10571 (2889400).
Step 2: L-Citrulline + L-Aspartate => N-(L-Arginino)succinate. ATP + L-Citrulline + L-Aspartate <=> AMP + Diphosphate + N-(L-Arginino)succinate (R01954, EC 6.3.4.5). Catalysed by argininosuccinate synthase: ARG1 (2886799).
Step 3: N-(L-Arginino)succinate => L-Arginine + Fumarate. N-(L-Arginino)succinate <=> Fumarate + L-Arginine (R01086, EC 4.3.2.1). Catalysed by argininosuccinate lyase: GVI51_I08833 (2889017).

Cysteine biosynthesis, homocysteine + serine => cysteine (module M00338, complete in this genome)
Step 1: L-Serine + L-Homocysteine => L-Cystathionine. L-Serine + L-Homocysteine <=> L-Cystathionine + H2O (R01290, EC 4.2.1.22). Catalysed by cystathionine beta-synthase: CYS4 (2887404).
Step 2: L-Cystathionine => L-Cysteine. L-Cystathionine + H2O <=> L-Cysteine + Ammonia + 2-Oxobutanoate (R01001, EC 4.4.1.1). Catalysed by cystathionine gamma-lyase: CYS3 (2888813).

Formaldehyde assimilation, ribulose monophosphate pathway (module M00345, partly present)
Step 1: D-Ribulose 5-phosphate + Formaldehyde <=> D-arabino-Hex-3-ulose 6-phosphate. Reaction R05338. No gene is listed for this step.
Step 2: D-arabino-Hex-3-ulose 6-phosphate <=> D-Fructose 6-phosphate. Reaction R05339. No gene is listed for this step.
Step 3: D-Fructose 6-phosphate <=> D-Fructose 1,6-bisphosphate. ATP + D-Fructose 6-phosphate <=> ADP + D-Fructose 1,6-bisphosphate (R00756, EC 2.7.1.11). Catalysed by 6-phosphofructokinase 1: PFK1 (2887882), GVI51_I05467 (2889342), PFK2 (2891046).
Step 4: D-Fructose 1,6-bisphosphate <=> D-Glyceraldehyde 3-phosphate. D-Fructose 1,6-bisphosphate <=> Glycerone phosphate + D-Glyceraldehyde 3-phosphate (R01068, EC 4.1.2.13). Catalysed by fructose-bisphosphate aldolase, class II: FBA1 (2890854).

Further reactions
L-Threonine => 2-Oxobutanoate. L-Threonine <=> 2-Oxobutanoate + Ammonia (R00996, EC 4.3.1.19). Catalysed by threonine dehydratase: GVI51_I04895 (2889091); L-serine/L-threonine ammonia-lyase: GVI51_B00121 (2886664).
L-Methionine => S-Adenosyl-L-methionine. Orthophosphate + Diphosphate + S-Adenosyl-L-methionine <=> ATP + L-Methionine + H2O (R00177, EC 2.5.1.6). Catalysed by S-adenosylmethionine synthetase: SAM1 (2886539), SAM2 (2889707).
L-Arginine => L-Ornithine + Urea. L-Arginine + H2O <=> L-Ornithine + Urea (R00551, EC 3.5.3.1). Catalysed by arginase: GVI51_J06919 (2889631).
O-Phospho-L-homoserine => L-Threonine. O-Phospho-L-homoserine + H2O <=> L-Threonine + Orthophosphate (R01466, EC 4.2.3.1). Catalysed by threonine synthase: THR4 (2890257).
D-erythro-3-Methylmalate => 2-Oxobutanoate. 2-Oxobutanoate + CO2 + NADH + H+ <=> D-erythro-3-Methylmalate + NAD+ (R00994, EC 1.1.1.85). Catalysed by 3-isopropylmalate dehydrogenase: LEU2 (2888798).
L-Arogenate => L-Phenylalanine. L-Arogenate <=> L-Phenylalanine + H2O + CO2 (R00691, EC 4.2.1.51). Catalysed by prephenate dehydratase: GVI51_M03971.
O-Acetyl-L-serine + Hydrogen sulfide => L-Cysteine. O-Acetyl-L-serine + Hydrogen sulfide <=> L-Cysteine + Acetate (R00897, EC 2.5.1.47). Catalysed by cysteine synthase: GVI51_F08349 (2887777); O-acetylhomoserine/O-acetylserine sulfhydrylase: MET15 (2887059).
D-Ribose 5-phosphate => 5-Phospho-alpha-D-ribose 1-diphosphate. ATP + D-Ribose 5-phosphate <=> AMP + 5-Phospho-alpha-D-ribose 1-diphosphate (R01049, EC 2.7.6.1). Catalysed by ribose-phosphate pyrophosphokinase: GVI51_C04939 (2886791), GVI51_D00429 (2887109), GVI51_I05269 (2889113), GVI51_K02387 (2890262).
Pyruvate => Oxaloacetate. ATP + Pyruvate + HCO3- <=> ADP + Orthophosphate + Oxaloacetate (R00344, EC 6.4.1.1). Catalysed by pyruvate carboxylase: PYC1 (2887723), GVI51_K06633 (2890406).
3-Methyl-2-oxobutanoic acid => alpha-Isopropylmalate. alpha-Isopropylmalate + CoA <=> Acetyl-CoA + 3-Methyl-2-oxobutanoic acid + H2O (R01213, EC 2.3.3.13). Catalysed by 2-isopropylmalate synthase: GVI51_G04543 (2888153), GVI51_G06545 (2888233).
alpha-Isopropylmalate => (2R,3S)-3-Isopropylmalate. (2R,3S)-3-Isopropylmalate <=> alpha-Isopropylmalate (R10170, EC 4.2.1.33). Catalysed by 3-isopropylmalate dehydratase: GVI51_A00231 (2886491).
(2R,3S)-3-Isopropylmalate => 4-Methyl-2-oxopentanoate. (2R,3S)-3-Isopropylmalate + NAD+ <=> 4-Methyl-2-oxopentanoate + CO2 + NADH + H+ (R10052, EC 1.1.1.85). Catalysed by 3-isopropylmalate dehydrogenase: LEU2.
L-Aspartate <=> Oxaloacetate. L-Aspartate + 2-Oxoglutarate <=> Oxaloacetate + L-Glutamate (R00355, EC 2.6.1.1). Catalysed by aspartate aminotransferase, cytoplasmic: GVI51_D01793, GVI51_J04389; aspartate aminotransferase, mitochondrial: GVI51_K08437.
L-Aspartate => L-Asparagine. ATP + L-Aspartate + L-Glutamine + H2O <=> AMP + Diphosphate + L-Asparagine + L-Glutamate (R00578, EC 6.3.5.4). Catalysed by asparagine synthase (glutamine-hydrolysing): ASN2 (2889393).
L-Glutamate => L-Glutamine. ATP + L-Glutamate + Ammonia <=> ADP + Orthophosphate + L-Glutamine (R00253, EC 6.3.1.2). Catalysed by glutamine synthetase: GLN1 (2890482).
L-Threonine <=> Glycine. L-Threonine <=> Glycine + Acetaldehyde (R00751, EC 4.1.2.48). Catalysed by threonine aldolase: GVI51_I01155 (2889121).
Glycine <=> L-Serine. 5,10-Methylenetetrahydrofolate + Glycine + H2O <=> Tetrahydrofolate + L-Serine (R00945, EC 2.1.2.1). Catalysed by glycine hydroxymethyltransferase: GVI51_F01507 (2887952), GVI51_I09141 (2889124).
L-Serine => Pyruvate. L-Serine <=> Pyruvate + Ammonia (R00220, EC 4.3.1.17, 4.3.1.19). Catalysed by threonine dehydratase: GVI51_I04895; L-serine/L-threonine ammonia-lyase: GVI51_B00121.
L-2-Aminoadipate => L-2-Aminoadipate 6-semialdehyde. L-2-Aminoadipate 6-semialdehyde + NADP+ + AMP + Diphosphate <=> L-2-Aminoadipate + NADPH + H+ + ATP (R11679, EC 1.2.1.95). Catalysed by L-2-aminoadipate reductase: GVI51_K07667.
2-Oxoglutarate <=> L-Glutamate. L-Alanine + 2-Oxoglutarate <=> Pyruvate + L-Glutamate (R00258, EC 2.6.1.2). Catalysed by alanine transaminase: GVI51_L12199 (2890691).
(S)-1-Pyrroline-5-carboxylate => L-Proline. L-Proline + NAD+ <=> (S)-1-Pyrroline-5-carboxylate + NADH + H+ (R01248, EC 1.5.1.2). Catalysed by pyrroline-5-carboxylate reductase: PRO3.
O-Phospho-L-serine => L-Cysteine. O-Phospho-L-serine + Hydrogen sulfide <=> L-Cysteine + Orthophosphate (R07274, EC 2.5.1.47). Catalysed by cysteine synthase: GVI51_F08349.
L-Histidinol => L-Histidine. L-Histidinol + 2 NAD+ + H2O <=> L-Histidine + 2 NADH + 2 H+ (R01158, EC 1.1.1.23). Catalysed by phosphoribosyl-ATP pyrophosphohydrolase / phosphoribosyl-AMP cyclohydrolase / histidinol dehydrogenase: HIS4.
L-Leucine <=> 4-Methyl-2-oxopentanoate. L-Leucine + 2-Oxoglutarate <=> 4-Methyl-2-oxopentanoate + L-Glutamate (R01090, EC 2.6.1.42). Catalysed by branched-chain amino acid aminotransferase: BAT1, BAT2.

Other genes on the map
GLT1 (2890911): GLT1 [K00264; EC 1.4.1.14]

Modules complete in this genome
Valine/isoleucine biosynthesis, pyruvate => valine / 2-oxobutanoate => isoleucine (M00019)
Serine biosynthesis, glycerate-3P => serine (M00020)
Shikimate pathway, phosphoenolpyruvate + erythrose-4P => chorismate (M00022)
Tryptophan biosynthesis, chorismate => tryptophan (M00023)
Phenylalanine biosynthesis, chorismate => phenylpyruvate => phenylalanine (M00024)
Tyrosine biosynthesis, chorismate => HPP => tyrosine (M00025)
Histidine biosynthesis, PRPP => histidine (M00026)
Ornithine biosynthesis, glutamate => ornithine (M00028)
Lysine biosynthesis, AAA pathway, 2-oxoglutarate => 2-aminoadipate => lysine (M00030)
Cysteine biosynthesis, homocysteine + serine => cysteine (M00338)
Citrate cycle, first carbon oxidation, oxaloacetate => 2-oxoglutarate (M00010)
Glycolysis, core module involving three-carbon compounds (M00002)
PRPP biosynthesis, ribose-5P => PRPP (M00005)
Lysine biosynthesis, 2-oxoglutarate => 2-oxoadipate (M00433)
Pentose phosphate pathway, non-oxidative phase, fructose-6P => ribose-5P (M00007)
Proline biosynthesis, glutamate => proline (M00015)
Methionine biosynthesis, aspartate => homoserine => methionine (M00017)
Threonine biosynthesis, aspartate => homoserine => threonine (M00018)
Isoleucine biosynthesis, threonine => 2-oxobutanoate => isoleucine (M00570)
Leucine biosynthesis, 2-oxoisovalerate => 2-oxoisocaproate (M00432)
Arginine biosynthesis, ornithine => arginine (M00844)
